One subsystem of Lactobacillus salivarius strain DSM 20492 (Tjmoutinho/Lactobacillus), a genome-scale metabolic model of Ligilactobacillus salivarius: 8 reactions and 8 genes.
The model file names no subsystems; reactions are grouped by the subsystem or pathway that their identifiers have in BiGG, VMH, KEGG or MetaCyc, so a group may be only a fragment of its pathway.

reaction | equation | compartment | EC | gene rule | PMID
ATP:(R)-mevalonate 5-phosphotransferase | ATP + Mevalonic acid <-> ADP + H+ + 5-phosphomevalonate | cytosol | 2.7.1.36 | 1624__SBML_DOT;SBML_DOT__peg_._1271 or 1624__SBML_DOT;SBML_DOT__peg_._168 | -
ATP:(R)-5-phosphomevalonate phosphotransferase | ATP + H+ + 5-phosphomevalonate <-> ADP + 5-diphosphomevalonate | cytosol | 2.7.4.2 | 1624__SBML_DOT;SBML_DOT__peg_._1269 | -
ATP:(R)-5-diphosphomevalonate carboxy-lyase (adding ATP; isopentenyl-diphosphate-forming) | ATP + 5-diphosphomevalonate -> ADP + Phosphate + CO2 + Isopentenyldiphosphate | cytosol | 4.1.1.33 | 1624__SBML_DOT;SBML_DOT__peg_._1270 | -
Isopentenyl-diphosphate delta3-delta2-isomerase | Isopentenyldiphosphate <-> DMAPP | cytosol | 5.3.3.2 | 1624__SBML_DOT;SBML_DOT__peg_._1268 | -
Dimethylallyl-diphosphate:isopentenyl-diphosphate | Isopentenyldiphosphate + DMAPP -> PPi + H+ + Geranyldiphosphate | cytosol | 2.5.1.1 | 1624__SBML_DOT;SBML_DOT__peg_._1122 | -
Geranyl-diphosphate:isopentenyl-diphosphate geranyltrans-transferase | Isopentenyldiphosphate + Geranyldiphosphate -> PPi + H+ + Farnesyldiphosphate | cytosol | 2.5.1.10 | 1624__SBML_DOT;SBML_DOT__peg_._1122 or 1624__SBML_DOT;SBML_DOT__peg_._1122 | -
Undecaprenyl diphosphate synthase | 8 Isopentenyldiphosphate + Farnesyldiphosphate <-> 8 PPi + 8 H+ + Bactoprenyl diphosphate | cytosol | 2.5.1.31 | 1624__SBML_DOT;SBML_DOT__peg_._1149 | -
(R)-Mevalonate:NAD+ oxidoreductase (CoA-acetylating) | 2 NAD + CoA + Mevalonic acid <-> 2 NADH + 2 H+ + HMG-CoA | cytosol | 1.1.1.88 | 1624__SBML_DOT;SBML_DOT__peg_._857 | -

Genes: 1624__SBML_DOT;SBML_DOT__peg_._1268, 1624__SBML_DOT;SBML_DOT__peg_._1270, 1624__SBML_DOT;SBML_DOT__peg_._1271, 1624__SBML_DOT;SBML_DOT__peg_._168, 1624__SBML_DOT;SBML_DOT__peg_._857, 1624__SBML_DOT;SBML_DOT__peg_._1122, 1624__SBML_DOT;SBML_DOT__peg_._1269, 1624__SBML_DOT;SBML_DOT__peg_._1149

Subsystem: Terpenoid backbone biosynthesis